ARGDEGRAD-PWY2 in an organism or community that the file does not name
Subsystem of filtered-Reactions.tbl (DriesClose/Validation-PaRMMoSaHN), a genome-scale metabolic model of an organism or community that the file does not name. It holds 3 reactions and 1 gene.

1. ATP:carbamate phosphotransferase, EC 2.7.2.2
   CO2 + NH3 + ATP <-> 2 H+ + ADP + Carbamoylphosphate  (cytosol)
   Genes: EGBHEG_01125

2. ATP:carbamate phosphotransferase, EC 2.7.2.2
   ATP + Carbamate <-> ADP + Carbamoylphosphate  (cytosol)
   Genes: EGBHEG_01125

3. Carbamoyl-phosphate:L-ornithine carbamoyltransferase, EC 2.1.3.3
   Carbamoylphosphate + Ornithine -> Phosphate + H+ + Citrulline  (cytosol)